Metabolic pathways - Nelumbo nucifera (sacred lotus) (part 11 of 12)
KEGG pathway nnu01100
Organism: Nelumbo nucifera (sacred lotus) (Eukaryotes > Plants > Eudicots > Lotus family)
Projected from a reference pathway through KEGG orthologs, so not all of it need apply to this organism.

## Further reactions
- Phosphatidylglycerophosphate <=> Phosphatidylglycerol. Phosphatidylglycerophosphate + H2O <=> Phosphatidylglycerol + Orthophosphate (R02029, EC 3.1.3.27). Catalysed by phosphatidylglycerophosphatase: 104608394.
- CDP-diacylglycerol + Phosphatidylglycerol <=> Cardiolipin. Phosphatidylglycerol + CDP-diacylglycerol <=> Cardiolipin + CMP (R02030, EC 2.7.8.41). Catalysed by cardiolipin synthase (CMP-forming): CLS (104604840).
- D-Glucose 6-phosphate <=> D-Glucose. ATP + D-Glucose <=> ADP + D-Glucose 6-phosphate (R00299, EC 2.7.1.1). Catalysed by hexokinase: 104589874, HXK2, 104604479, HXK3, HKL3, 104608892, 104608947.
- D-Glucose 6-phosphate <=> D-Fructose 6-phosphate (R00771, EC 5.3.1.9). Catalysed by glucose-6-phosphate isomerase: 104595713, 104601885, 104603808, 104608602.
- D-Glucose 6-phosphate <=> 1D-myo-Inositol 3-phosphate (R07324, EC 5.5.1.4). Catalysed by myo-inositol-1-phosphate synthase: 104600092, 104605929.
- Lactosylceramide <=> Glucosylceramide. Lactosylceramide + H2O <=> Glucosylceramide + D-Galactose (R03355, EC 3.2.1.23). Catalysed by beta-galactosidase: 104611315; beta-galactosidase: BGAL17.
- Lactosylceramide sulfate <=> Gangliotriaosylceramide-II3 sulfate. Gangliotriaosylceramide-II3 sulfate + H2O <=> Lactosylceramide sulfate + N-Acetyl-D-galactosamine (R12963, EC 3.2.1.52). Catalysed by hexosaminidase: 104593662, HEXO1, HEXO2, 104612173.
- Glutathione <=> Cys-Gly. Glutathione + H2O <=> Cys-Gly + L-Glutamate (R00494, EC 3.4.19.13). Catalysed by gamma-glutamyltranspeptidase / glutathione hydrolase / leukotriene-C4 hydrolase: GGT4 (104588242), 104600041.
- Cys-Gly <=> Glycine + L-Cysteine. Cys-Gly + H2O <=> L-Cysteine + Glycine (R00899, EC 3.4.11.1, 3.4.11.2). Catalysed by leucyl aminopeptidase: 104603286, 104610748; aminopeptidase N: 104596022, 104610633.
- Glutathione <=> (5-L-Glutamyl)-L-amino acid. Glutathione + L-Amino acid <=> Cys-Gly + (5-L-Glutamyl)-L-amino acid (R01262, EC 2.3.2.2). Catalysed by gamma-glutamyltranspeptidase / glutathione hydrolase / leukotriene-C4 hydrolase: GGT4, 104600041.
- (5-L-Glutamyl)-L-amino acid <=> 5-Oxoproline. (5-L-Glutamyl)-L-amino acid <=> 5-Oxoproline + L-Amino acid (R03749, EC 4.3.2.9). Catalysed by gamma-glutamylcyclotransferase, plant: 104601638, 104609647.
- Glutathione <=> R-S-Glutathione. RX + Glutathione <=> Halide + R-S-Glutathione (R03522, EC 2.5.1.18). Catalysed by glutathione S-transferase: 104587638, 104587640, 104587641, 104587642, 104587859, 104588757, 104588758, 104588759, 104589395, 104589396, 104591181, 104594703, 104594705, GSTT1 (104596089), 104596470, 104597713, 104598210, 104598999, 104599001, ATGSTF13 (104599002), 104599214, 104602114, 104602212, 104602213, 104603626, 104605312, 104606094, 104606114, 104606115, 104606221, 104606976, 104607024, 104607067, 104607862, 104607863, 104608091, 104611182, 104612913, 104613340, 104613429, 104613475, 109113889, 109115020; glutathione dehydrogenase/transferase: 104594651, 104599264, 104609976.
- R-S-Glutathione <=> R-S-Cysteinylglycine. R-S-Glutathione + H2O <=> R-S-Cysteinylglycine + L-Glutamate (R03916, EC 2.3.2.2). Catalysed by gamma-glutamyltranspeptidase / glutathione hydrolase / leukotriene-C4 hydrolase: GGT4, 104600041.
- R-S-Cysteinylglycine <=> S-Substituted L-cysteine. R-S-Cysteinylglycine + H2O <=> S-Substituted L-cysteine + Glycine (R04951, EC 3.4.11.1, 3.4.11.2). Catalysed by leucyl aminopeptidase: 104603286, 104610748; aminopeptidase N: 104596022, 104610633.
- Glutathione disulfide <=> Glutathione. 2 Glutathione + NADP+ <=> Glutathione disulfide + NADPH + H+ (R00115, EC 1.8.1.7). Catalysed by glutathione reductase (NADPH): 104585819, 104602393, 104602913.
- Glutathione disulfide <=> Glutathione. Hydrogen peroxide + 2 Glutathione <=> Glutathione disulfide + 2 H2O (R00274, EC 1.11.1.9). Catalysed by glutathione peroxidase: GP (104596087), GPX4 (104596421), 104600390, 104608706, 104609149.
- Glutathione disulfide <=> Glutathione. 2 Glutathione + ROOH <=> Glutathione disulfide + H2O + ROH (R12578, EC 1.11.1.27). Catalysed by peroxiredoxin 6: 104607108, 104611250.
- Paragloboside <=> IV4Gala-nLc4-Cer. UDP-D-galactose + Paragloboside <=> UDP + IV4Gala-nLc4-Cer (R11375, EC 2.4.1.228). Catalysed by lactosylceramide 4-alpha-galactosyltransferase: 104586450, 104588792, 104588883, 104596957, 104601237.
- Dolichyl diphosphate <=> Dolichyl phosphate. Dolichyl diphosphate + H2O <=> Dolichyl phosphate + Orthophosphate (R01004, EC 3.6.1.43). Catalysed by dolichyldiphosphatase: 104594789, LPPGAMMA (104594790).
- Peptide <=> L-Proline. Peptide + H2O <=> L-Proline + Peptide (R00135, EC 3.4.11.5). Catalysed by proline iminopeptidase: PIP (104591378).
- Pyridoxal <=> Pyridoxal phosphate. Pyridoxal phosphate + H2O <=> Pyridoxal + Orthophosphate (R00173, EC 3.1.3.74). Catalysed by pyridoxal phosphate phosphatase PHOSPHO2: 104600764, 104604406.
- P1,P3-Bis(5'-adenosyl) triphosphate <=> ADP. P1,P3-Bis(5'-adenosyl) triphosphate + H2O <=> ADP + AMP (R00187, EC 3.6.1.29). Catalysed by bis(5'-adenosyl)-triphosphatase: FHIT (104610857).
- L-Asparagine <=> L-Aspartate. L-Asparagine + H2O <=> L-Aspartate + Ammonia (R00485, EC 3.5.1.1). Catalysed by L-asparaginase / beta-aspartyl-peptidase: 104588131, ASPGA1 (104597874), 104607126.
- Formamide <=> Ammonia. Formamide + H2O <=> Formate + Ammonia (R00524, EC 3.5.1.49). Catalysed by formamidase: 104611633.
- L-Asparagine <=> L-Aspartate. ATP + L-Aspartate + L-Glutamine + H2O <=> AMP + Diphosphate + L-Asparagine + L-Glutamate (R00578, EC 6.3.5.4). Catalysed by asparagine synthase (glutamine-hydrolysing): 104594925, 104602575, 104604125.
- ITP <=> IDP. ITP + H2O <=> IDP + Orthophosphate (R00719, EC 3.6.1.5). Catalysed by apyrase: 104589665, 104597560, 104598126; apyrase: 104589842.
- IDP <=> IMP. IDP + H2O <=> IMP + Orthophosphate (R00961, EC 3.6.1.5). Catalysed by apyrase: 104589665, 104597560, 104598126; apyrase: 104589842.
- ITP <=> IMP. ITP + H2O <=> IMP + Diphosphate (R00720, EC 3.6.1.66). Catalysed by XTP/dITP diphosphohydrolase: 104602141.
- ITP <=> IDP. ATP + IDP <=> ADP + ITP (R00722, EC 2.7.4.6). Catalysed by nucleoside-diphosphate kinase: 104591622, 104604801, 104610523.
- Ethanol <=> Acetaldehyde. Ethanol + NADP+ <=> Acetaldehyde + NADPH + H+ (R00746, EC 1.1.1.2). Catalysed by alcohol dehydrogenase (NADP+): 104592716, 104597090, 104597251, 104601121, 104601125, 104602502.
- Ethanol <=> Acetaldehyde. Ethanol + NAD+ <=> Acetaldehyde + NADH + H+ (R00754, EC 1.1.1.1). Catalysed by alcohol dehydrogenase: 104591592, 104593731, 104604654; S-(hydroxymethyl)glutathione dehydrogenase / alcohol dehydrogenase: 104602100, 104602724, 104608646, 104612080; alcohol dehydrogenase class-P: 104587947, 104587949, 104587950, 104589271, 104589272, 104602143, 104606799.
- 2-(alpha-Hydroxyethyl)thiamine diphosphate <=> Acetaldehyde. Acetaldehyde + Thiamin diphosphate <=> 2-(alpha-Hydroxyethyl)thiamine diphosphate (R00755, EC 4.1.1.1). Catalysed by pyruvate decarboxylase: 104594948, 104594950, 104597315, 104602557, 104612119, 104613082, 104613083.
- Sucrose 6'-phosphate <=> UDP-glucose. UDP-glucose + D-Fructose 6-phosphate <=> UDP + Sucrose 6'-phosphate (R00766, EC 2.4.1.14). Catalysed by sucrose-phosphate synthase: 104586143, 104590896, 104592518, ATSPS4F (104593975), 104602206.
- D-Sorbitol <=> D-Fructose. D-Sorbitol + NAD+ <=> D-Fructose + NADH + H+ (R00875, EC 1.1.1.14). Catalysed by L-iditol 2-dehydrogenase: 104596194, 104612681.
- Dolichyl phosphate D-mannose <=> GDP-mannose + Dolichyl phosphate. GDP-mannose + Dolichyl phosphate <=> GDP + Dolichyl phosphate D-mannose (R01009, EC 2.4.1.83). Catalysed by dolichol-phosphate mannosyltransferase: DPMS1 (104604333); dolichol phosphate-mannose biosynthesis regulatory protein: 104588815, 104611471; dolichol-phosphate mannosyltransferase subunit 3: DPMS3 (104601612).
- D-Ribose <=> D-Ribose 5-phosphate. ATP + D-Ribose <=> ADP + D-Ribose 5-phosphate (R01051, EC 2.7.1.15). Catalysed by ribokinase: 104590447.
- ADP-ribose <=> D-Ribose 5-phosphate. ADP-ribose + H2O <=> AMP + D-Ribose 5-phosphate (R01054, EC 3.6.1.13, 3.6.1.53). Catalysed by manganese-dependent ADP-ribose/CDP-alcohol diphosphatase: 104591517; ADP-ribose/FAD diphosphatase: NUDX23.
- L-Asparagine <=> 3-Cyano-L-alanine. L-Asparagine <=> 3-Cyano-L-alanine + H2O (R01267, EC 3.5.5.4, 4.2.1.65). Catalysed by beta-cyano-L-alanine hydratase/nitrilase: 104589516, 104597484, 104601345, 104603451.
- Nicotinamide-beta-riboside <=> Nicotinamide. Nicotinamide-beta-riboside + H2O <=> Nicotinamide + D-Ribose (R01273, EC 3.2.2.3). Catalysed by uridine nucleosidase: 104588224, URH2, 104607715.
- 2-Oxosuccinamate <=> Oxaloacetate. 2-Oxosuccinamate + H2O <=> Oxaloacetate + Ammonia (R00348, EC 3.5.1.3). Catalysed by omega-amidase: 104600610, 104609353.
- Phenyllactate <=> Phenylpyruvate. Phenyllactate + NAD+ <=> Phenylpyruvate + NADH + H+ (R01370, EC 1.1.1.237). Catalysed by hydroxyphenylpyruvate reductase: 104595178.
- Phenyllactate <=> Phenylpyruvate. Phenyllactate + NADP+ <=> Phenylpyruvate + NADPH + H+ (R01371, EC 1.1.1.237). Catalysed by hydroxyphenylpyruvate reductase: 104595178.
- Acyl-[acyl-carrier protein] <=> trans-2,3-Dehydroacyl-[acyl-carrier protein]. Acyl-[acyl-carrier protein] + NADP+ <=> trans-2,3-Dehydroacyl-[acyl-carrier protein] + NADPH + H+ (R01404, EC 1.3.1.10, 1.3.1.-). Catalysed by enoyl-[acyl-carrier protein] reductase I: MOD1; mitochondrial enoyl-[acyl-carrier protein] reductase / trans-2-enoyl-CoA reductase: 104594723.
- 1,4-beta-D-Xylan <=> D-Xylose. D-Xylose + 1,4-beta-D-Xylan <=> 1,4-beta-D-Xylan + H2O (R01433, EC 3.2.1.37). Catalysed by xylan 1,4-beta-xylosidase: 104587424, 104592640, 104600010, 104606346.
- D-Xylose <=> D-Xylulose (R01432, EC 5.3.1.5). Catalysed by xylose isomerase: 104599094.
- alpha-D-Xylose 1-phosphate <=> UDP-D-xylose. UTP + alpha-D-Xylose 1-phosphate <=> Diphosphate + UDP-D-xylose (R01471, EC 2.7.7.64). Catalysed by UDP-sugar pyrophosphorylase: USP.
- Deoxycytidine <=> dCMP. dCMP + H2O <=> Deoxycytidine + Orthophosphate (R01664, EC 3.1.3.5, 3.1.3.89). Catalysed by 5'/3'-nucleotidase: 104586648, 104596523, 104600684; 5'-deoxynucleotidase: 104603098, 104605368, 104612321.
- Butanoic acid <=> Butanoyl-CoA. ATP + Butanoic acid + CoA <=> AMP + Diphosphate + Butanoyl-CoA (R01176, EC 6.2.1.2). Catalysed by acetate/butyrate---CoA ligase: 104598812, 104605106.
- Pyridoxal <=> Pyridoxine. Pyridoxine + NADP+ <=> Pyridoxal + NADPH + H+ (R01708, EC 1.1.1.65). Catalysed by pyridoxine 4-dehydrogenase: PLR1 (104593477).
- Pyridoxal <=> Pyridoxamine. Pyridoxamine + H2O + Oxygen <=> Pyridoxal + Ammonia + Hydrogen peroxide (R01710, EC 1.4.3.5). Catalysed by pyridoxamine 5'-phosphate oxidase: 104604731.
- Pyridoxal <=> Pyridoxine. Pyridoxine + Oxygen <=> Pyridoxal + Hydrogen peroxide (R01711, EC 1.4.3.5). Catalysed by pyridoxamine 5'-phosphate oxidase: 104604731.
- (R)-S-Lactoylglutathione <=> (R)-Lactate. (R)-S-Lactoylglutathione + H2O <=> Glutathione + (R)-Lactate (R01736, EC 3.1.2.6). Catalysed by hydroxyacylglutathione hydrolase: 104587016, GLY2 (104612971).
- ADP-ribose <=> alpha-D-Ribose 1-phosphate. ADP-ribose + H2O <=> alpha-D-Ribose 1-phosphate + AMP (R01885, EC 3.6.1.21). Catalysed by ADP-sugar diphosphatase: NUDX14.
- D-Glucosamine <=> D-Glucosamine 6-phosphate. ATP + D-Glucosamine <=> ADP + D-Glucosamine 6-phosphate (R01961, EC 2.7.1.1). Catalysed by hexokinase: 104589874, HXK2, 104604479, HXK3, HKL3, 104608892, 104608947.
- Imidazole-4-acetaldehyde <=> Imidazole-4-acetate. Imidazole-4-acetaldehyde + NAD+ + H2O <=> Imidazole-4-acetate + NADH + H+ (R04065, EC 1.2.1.3). Catalysed by aldehyde dehydrogenase (NAD+): 104587549, 104593233, 104602015, 104603467, 104605787, 104607546, 104607896; aldehyde dehydrogenase family 7 member A1: ALDH7B4.
- 5alpha-Pregnane-3,20-dione <=> Progesterone. 5alpha-Pregnane-3,20-dione + NADP+ <=> Progesterone + NADPH + H+ (R02208, EC 1.3.1.22). Catalysed by 3-oxo-5-alpha-steroid 4-dehydrogenase 3 / polyprenol reductase: 104607497.
- Arachidonate <=> Phosphatidylcholine. Phosphatidylcholine + H2O <=> 1-Acyl-sn-glycero-3-phosphocholine + Arachidonate (R01317, EC 3.1.1.4). Catalysed by secretory phospholipase A2: 104601566, 104601567; TAG lipase / steryl ester hydrolase / phospholipase A2 / LPA acyltransferase: 104608865, 104612009.
- Nicotinamide-beta-riboside <=> Nicotinamide D-ribonucleotide. Nicotinamide D-ribonucleotide + H2O <=> Nicotinamide-beta-riboside + Orthophosphate (R02323, EC 3.1.3.5, 3.1.3.-). Catalysed by 5'/3'-nucleotidase: 104586648, 104596523, 104600684; pyrimidine and pyridine-specific 5'-nucleotidase: 104585595.
- Nicotinamide D-ribonucleotide <=> NAD+. NAD+ + H2O <=> AMP + Nicotinamide D-ribonucleotide (R00103, EC 3.6.1.22, 3.6.1.9). Catalysed by ectonucleotide pyrophosphatase/phosphodiesterase family member 1/3: 104600744; NAD+ diphosphatase: NUDX19.
- Nicotinamide D-ribonucleotide <=> NAD+. ATP + Nicotinamide D-ribonucleotide <=> Diphosphate + NAD+ (R00137, EC 2.7.7.1, 2.7.7.18). Catalysed by nicotinamide mononucleotide adenylyltransferase: NMNAT.
- Deoxycytidine <=> Deoxyuridine. Deoxycytidine + H2O <=> Deoxyuridine + Ammonia (R02485, EC 3.5.4.5). Catalysed by cytidine deaminase: CDA1, 104600750, 104605816, 104607207.
- Deoxyuridine <=> dUMP. ATP + Deoxyuridine <=> ADP + dUMP (R02099, EC 2.7.1.21). Catalysed by thymidine kinase: 104594199, 104606582.
- Deoxyuridine <=> dUMP. dUMP + H2O <=> Deoxyuridine + Orthophosphate (R02102, EC 3.1.3.5, 3.1.3.89). Catalysed by 5'/3'-nucleotidase: 104586648, 104596523, 104600684; 5'-deoxynucleotidase: 104603098, 104605368, 104612321.
- Cinnamaldehyde <=> Cinnamoyl-CoA. Cinnamaldehyde + CoA + NADP+ <=> Cinnamoyl-CoA + NADPH + H+ (R02506, EC 1.2.1.44). Catalysed by cinnamoyl-CoA reductase: 104603320, 104610717.
- Cinnamoyl-CoA <=> trans-Cinnamate. ATP + trans-Cinnamate + CoA <=> AMP + Diphosphate + Cinnamoyl-CoA (R02255, EC 6.2.1.12). Catalysed by 4-coumarate--CoA ligase: 104592940, 104592941, 104599133, 104599134, 104600350, 104600409, 104603180, 104604518, 104611494, ACOS5.
- (R)-S-Lactoylglutathione <=> Methylglyoxal. (R)-S-Lactoylglutathione <=> Glutathione + Methylglyoxal (R02530, EC 4.4.1.5). Catalysed by lactoylglutathione lyase: 104592116, 104595134, 104604519, GLX1 (104612773).
- Prostaglandin F2alpha <=> Prostaglandin E2. Prostaglandin F2alpha + NADP+ <=> Prostaglandin E2 + NADPH + H+ (R02581, EC 1.1.1.184, 1.1.1.189). Catalysed by carbonyl reductase 1: 104586992, 104598224, 104602854.
- Prostaglandin E2 <=> Prostaglandin H2. Prostaglandin H2 <=> Prostaglandin E2 (R02265, EC 5.3.99.3). Catalysed by microsomal prostaglandin-E synthase 2: 104607421, 104609303.
- N-Trimethyl-2-aminoethylphosphonate <=> CMP-N-trimethyl-2-aminoethylphosphonate. CTP + N-Trimethyl-2-aminoethylphosphonate <=> Diphosphate + CMP-N-trimethyl-2-aminoethylphosphonate (R02590, EC 2.7.7.15). Catalysed by choline-phosphate cytidylyltransferase: 104599707, 104600402, 104611427.
- beta-D-Fructose 2,6-bisphosphate <=> beta-D-Fructose 6-phosphate. beta-D-Fructose 2,6-bisphosphate + H2O <=> beta-D-Fructose 6-phosphate + Orthophosphate (R02731, EC 3.1.3.46). Catalysed by 6-phosphofructo-2-kinase / fructose-2,6-biphosphatase 3: 104595011, 104602554.
- beta-D-Fructose 6-phosphate <=> alpha-D-Glucose 6-phosphate. alpha-D-Glucose 6-phosphate <=> beta-D-Fructose 6-phosphate (R02740, EC 5.3.1.9). Catalysed by glucose-6-phosphate isomerase: 104595713, 104601885, 104603808, 104608602.
- 2-Deoxy-D-ribose 5-phosphate <=> Deoxyribose. 2-Deoxy-D-ribose 5-phosphate + ADP <=> Deoxyribose + ATP (R02750, EC 2.7.1.15). Catalysed by ribokinase: 104590447.
- 3-Oxoacyl-[acyl-carrier protein] <=> (3R)-3-Hydroxyacyl-[acyl-carrier protein]. (3R)-3-Hydroxyacyl-[acyl-carrier protein] + NADP+ <=> 3-Oxoacyl-[acyl-carrier protein] + NADPH + H+ (R02767, EC 1.1.1.100). Catalysed by 3-oxoacyl-[acyl-carrier protein] reductase: 104591645, 104592953, 104609121, 104611159, 104611162.
- (3R)-3-Hydroxyacyl-[acyl-carrier protein] <=> trans-2,3-Dehydroacyl-[acyl-carrier protein]. (3R)-3-Hydroxyacyl-[acyl-carrier protein] <=> trans-2,3-Dehydroacyl-[acyl-carrier protein] + H2O (R10208, EC 4.2.1.59). Catalysed by 3-hydroxyacyl-[acyl-carrier-protein] dehydratase: 104600100, 104605933.
- UDPMurNAc(oyl-L-Ala-D-gamma-Glu-L-Lys-D-Ala-D-Ala) <=> MurAc(oyl-L-Ala-D-gamma-Glu-L-Lys-D-Ala-D-Ala)-diphospho-undecaprenol. UDPMurNAc(oyl-L-Ala-D-gamma-Glu-L-Lys-D-Ala-D-Ala) + di-trans,poly-cis-Undecaprenyl phosphate <=> UMP + MurAc(oyl-L-Ala-D-gamma-Glu-L-Lys-D-Ala-D-Ala)-diphospho-undecaprenol (R05629, EC 2.7.8.13). Catalysed by phospho-N-acetylmuramoyl-pentapeptide-transferase: TRANS11.
- MurAc(oyl-L-Ala-D-gamma-Glu-L-Lys-D-Ala-D-Ala)-diphospho-undecaprenol <=> Undecaprenyl-diphospho-N-acetylmuramoyl-(N-acetylglucosamine)-L-alanyl-gamma-D-glutamyl-L-lysyl-D-alanyl-D-alanine. MurAc(oyl-L-Ala-D-gamma-Glu-L-Lys-D-Ala-D-Ala)-diphospho-undecaprenol + UDP-N-acetyl-alpha-D-glucosamine <=> Undecaprenyl-diphospho-N-acetylmuramoyl-(N-acetylglucosamine)-L-alanyl-gamma-D-glutamyl-L-lysyl-D-alanyl-D-alanine + UDP (R05662, EC 2.4.1.227). Catalysed by UDP-N-acetylglucosamine--N-acetylmuramyl-(pentapeptide) pyrophosphoryl-undecaprenol N-acetylglucosamine transferase: 104605180.
- XTP <=> Xanthosine 5'-phosphate. XTP + H2O <=> Xanthosine 5'-phosphate + Diphosphate (R02720, EC 3.6.1.66). Catalysed by XTP/dITP diphosphohydrolase: 104602141.
- Tropine <=> Tropinone. Tropine + NADP+ <=> Tropinone + NADPH + H+ (R02832, EC 1.1.1.206). Catalysed by tropinone reductase I: 104597108, 104597109, 104597110, 104607913.
- Leukotriene B4 <=> Leukotriene A4. Leukotriene A4 + H2O <=> Leukotriene B4 (R03057, EC 3.3.2.6). Catalysed by leukotriene-A4 hydrolase: 104599338.
- 3-Mercaptolactate <=> Mercaptopyruvate. 3-Mercaptolactate + NAD+ <=> Mercaptopyruvate + NADH + H+ (R03104, EC 1.1.1.27). Catalysed by L-lactate dehydrogenase: 104598553, 104598555, 109114717.
- Kaempferol <=> Dihydrokaempferol. Dihydrokaempferol + 2-Oxoglutarate + Oxygen <=> Kaempferol + Succinate + CO2 + H2O (R03126, EC 1.14.20.6). Catalysed by flavonol synthase: 104596714, 104608517, 104609672, 104609673.
- 4-Trimethylammoniobutanal <=> 4-Trimethylammoniobutanoate. 4-Trimethylammoniobutanal + NAD+ + H2O <=> 4-Trimethylammoniobutanoate + NADH + H+ (R03283, EC 1.2.1.3). Catalysed by aldehyde dehydrogenase (NAD+): 104587549, 104593233, 104602015, 104603467, 104605787, 104607546, 104607896; aldehyde dehydrogenase family 7 member A1: ALDH7B4.
- (R)-3-(4-Hydroxyphenyl)lactate <=> 3-(4-Hydroxyphenyl)pyruvate. (R)-3-(4-Hydroxyphenyl)lactate + NAD+ <=> 3-(4-Hydroxyphenyl)pyruvate + NADH + H+ (R03337, EC 1.1.1.237). Catalysed by hydroxyphenylpyruvate reductase: 104595178.
- (R)-3-(4-Hydroxyphenyl)lactate <=> 3-(4-Hydroxyphenyl)pyruvate. (R)-3-(4-Hydroxyphenyl)lactate + NADP+ <=> 3-(4-Hydroxyphenyl)pyruvate + NADPH + H+ (R03339, EC 1.1.1.237). Catalysed by hydroxyphenylpyruvate reductase: 104595178.
- (R)-3-(3,4-Dihydroxyphenyl)lactate <=> 3-(3,4-Dihydroxyphenyl)pyruvate. (R)-3-(3,4-Dihydroxyphenyl)lactate + NAD+ <=> 3-(3,4-Dihydroxyphenyl)pyruvate + NADH + H+ (R03373, EC 1.1.1.237). Catalysed by hydroxyphenylpyruvate reductase: 104595178.
- 1D-myo-Inositol 3,4,5,6-tetrakisphosphate <=> 1D-myo-Inositol 1,3,4,5,6-pentakisphosphate. ATP + 1D-myo-Inositol 3,4,5,6-tetrakisphosphate <=> ADP + 1D-myo-Inositol 1,3,4,5,6-pentakisphosphate (R03479, EC 2.7.1.134). Catalysed by inositol-1,3,4-trisphosphate 5/6-kinase / inositol-tetrakisphosphate 1-kinase: 104585640, 104589111, 104604214, 104609603.
- 2-Hydroxyglutarate <=> 2-Oxoglutarate. 2-Hydroxyglutarate + FAD <=> 2-Oxoglutarate + FADH2 (R03534, EC 1.1.99.2). Catalysed by 2-hydroxyglutarate dehydrogenase: 104593510.
- 3'-AMP <=> Adenosine. 3'-AMP + H2O <=> Adenosine + Orthophosphate (R01562, EC 3.1.3.6). Catalysed by 5'/3'-nucleotidase: 104586648, 104596523, 104600684.
- 3'-UMP <=> Uridine. 3'-UMP + H2O <=> Uridine + Orthophosphate (R01877, EC 3.1.3.6). Catalysed by 5'/3'-nucleotidase: 104586648, 104596523, 104600684.
- Cyanate <=> Carbamate. Cyanate + H+ + HCO3- <=> CO2 + Carbamate (R03546, EC 4.2.1.104). Catalysed by cyanate lyase: CYN (104602811).
- Carbamate <=> Carbamoyl phosphate. ATP + Carbamate <=> ADP + Carbamoyl phosphate (R01395, EC 6.3.5.5). Catalysed by carbamoyl-phosphate synthase large subunit: 104588652, 104594765, 104600938; carbamoyl-phosphate synthase small subunit: CARA.
- L-Selenocysteine <=> L-Alanine + Hydrogen selenide. L-Selenocysteine + Reduced acceptor <=> Hydrogen selenide + L-Alanine + Acceptor (R03599, EC 4.4.1.16). Catalysed by cysteine desulfurase / selenocysteine lyase: CPNIFS (104588364).
- (9Z,11E)-(13S)-13-Hydroperoxyoctadeca-9,11-dienoic acid <=> Linoleate. Linoleate + Oxygen <=> (9Z,11E)-(13S)-13-Hydroperoxyoctadeca-9,11-dienoic acid (R03626, EC 1.13.11.12). Catalysed by lipoxygenase: LOX6, 104597527, 104600542, 104603494, 104603495, 104605310, 104609274.
- Linoleate <=> Phosphatidylcholine. Phosphatidylcholine + H2O <=> 1-Acyl-sn-glycero-3-phosphocholine + Linoleate (R07064, EC 3.1.1.4). Catalysed by secretory phospholipase A2: 104601566, 104601567; TAG lipase / steryl ester hydrolase / phospholipase A2 / LPA acyltransferase: 104608865, 104612009.
- Glutaminyl-tRNA <=> L-Glutamine. ATP + L-Glutamine + tRNA(Gln) <=> AMP + Diphosphate + Glutaminyl-tRNA (R03652, EC 6.1.1.18). Catalysed by glutaminyl-tRNA synthetase: 104602922, OVA9 (104608516).
- Aminoacetone <=> Methylglyoxal. Aminoacetone + H2O + Oxygen <=> Methylglyoxal + Ammonia + Hydrogen peroxide (R02529, EC 1.4.3.21). Catalysed by primary-amine oxidase: 104591482, 104593101, 104596514, 104602256, 104611496.
- Phylloquinone <=> Phylloquinol. Phylloquinone + NADH + H+ <=> Phylloquinol + NAD+ (R03816, EC 1.6.5.2). Catalysed by NAD(P)H dehydrogenase (quinone): 104585721, 104588185, 104595758, 104596956, 104604972.
- Tryparedoxin <=> Tryparedoxin disulfide. 2'-Deoxyribonucleoside diphosphate + Tryparedoxin disulfide + H2O <=> Ribonucleoside diphosphate + Tryparedoxin (R08363, EC 1.17.4.1). Catalysed by ribonucleoside-diphosphate reductase subunit M1: 104589604, 104599944; ribonucleoside-diphosphate reductase subunit M2: 104591729, TSO2, RNR2A.
- Protein lysine <=> Protein N6-methyl-L-lysine. Protein lysine + S-Adenosyl-L-methionine <=> Protein N6-methyl-L-lysine + S-Adenosyl-L-homocysteine (R03875, EC 2.1.1.354, 2.1.1.355, 2.1.1.356, 2.1.1.357, 2.1.1.368, 2.1.1.369, 2.1.1.60). Catalysed by [histone H3]-lysine9 N-trimethyltransferase EHMT: 104589448, SUVH4 (104591863), 104600986, 104602742; [histone H3]-lysine4/36 N-trimethyltransferase SMYD: SDG37 (104608545); [histone H3]-lysine27 N-trimethyltransferase EZH2: SWN (104598779); [histone H3]-lysine36 N-dimethyltransferase SETMAR: 104588683; calmodulin-lysine N-methyltransferase: 104604224; [histone H3]-lysine4 N-trimethyltransferase ATXR3: 104585741, 104604951; [histone H3]-lysine9 N-dimethyltransferase: 104593573; [histone H3]-lysine27 N-methyltransferase: 104590330, ATXR6 (104594264).
- Protein N6-methyl-L-lysine <=> Protein N6,N6-dimethyl-L-lysine. S-Adenosyl-L-methionine + Protein N6-methyl-L-lysine <=> S-Adenosyl-L-homocysteine + Protein N6,N6-dimethyl-L-lysine (R04866, EC 2.1.1.354, 2.1.1.355, 2.1.1.356, 2.1.1.357, 2.1.1.368, 2.1.1.60). Catalysed by [histone H3]-lysine9 N-trimethyltransferase EHMT: 104589448, SUVH4, 104600986, 104602742; [histone H3]-lysine4/36 N-trimethyltransferase SMYD: SDG37; [histone H3]-lysine27 N-trimethyltransferase EZH2: SWN; [histone H3]-lysine36 N-dimethyltransferase SETMAR: 104588683; calmodulin-lysine N-methyltransferase: 104604224; [histone H3]-lysine4 N-trimethyltransferase ATXR3: 104585741, 104604951; [histone H3]-lysine9 N-dimethyltransferase: 104593573.
- Protein N6,N6-dimethyl-L-lysine <=> Protein N6,N6,N6-trimethyl-L-lysine. S-Adenosyl-L-methionine + Protein N6,N6-dimethyl-L-lysine <=> S-Adenosyl-L-homocysteine + Protein N6,N6,N6-trimethyl-L-lysine (R04867, EC 2.1.1.354, 2.1.1.355, 2.1.1.356, 2.1.1.60). Catalysed by [histone H3]-lysine9 N-trimethyltransferase EHMT: 104589448, SUVH4, 104600986, 104602742; [histone H3]-lysine4/36 N-trimethyltransferase SMYD: SDG37; [histone H3]-lysine27 N-trimethyltransferase EZH2: SWN; calmodulin-lysine N-methyltransferase: 104604224; [histone H3]-lysine4 N-trimethyltransferase ATXR3: 104585741, 104604951.
- Glutaminyl-tRNA <=> L-Glutamyl-tRNA(Gln). Glutaminyl-tRNA + L-Glutamate + Orthophosphate + ADP <=> L-Glutamyl-tRNA(Gln) + L-Glutamine + ATP + H2O (R03905, EC 6.3.5.7). Catalysed by aspartyl-tRNA(Asn)/glutamyl-tRNA(Gln) amidotransferase subunit A: 104608423; aspartyl-tRNA(Asn)/glutamyl-tRNA(Gln) amidotransferase subunit B: GATB (104602751); aspartyl-tRNA(Asn)/glutamyl-tRNA(Gln) amidotransferase subunit C: 104588239, 104601541.
- 3'-CMP <=> Cytidine. 3'-CMP + H2O <=> Cytidine + Orthophosphate (R02370, EC 3.1.3.6). Catalysed by 5'/3'-nucleotidase: 104586648, 104596523, 104600684.
- 3-Hydroxyisovaleryl-CoA <=> 3-Methylcrotonyl-CoA. 3-Hydroxyisovaleryl-CoA <=> 3-Methylcrotonyl-CoA + H2O (R04137, EC 4.2.1.17). Catalysed by enoyl-CoA hydratase: ECHIA.
- Globoside <=> alpha-D-Galactosyl-(1->4)-beta-D-galactosyl-(1->4)-beta-D-glucosyl-(1<->1)-ceramide. alpha-D-Galactosyl-(1->4)-beta-D-galactosyl-(1->4)-beta-D-glucosyl-(1<->1)-ceramide + N-Acetyl-D-galactosamine <=> Globoside + H2O (R04184, EC 3.2.1.52). Catalysed by hexosaminidase: 104593662, HEXO1, HEXO2, 104612173.
- alpha-D-Galactosyl-(1->4)-beta-D-galactosyl-(1->4)-beta-D-glucosyl-(1<->1)-ceramide <=> Lactosylceramide. alpha-D-Galactosyl-(1->4)-beta-D-galactosyl-(1->4)-beta-D-glucosyl-(1<->1)-ceramide + H2O <=> D-Galactose + Lactosylceramide (R03618, EC 3.2.1.22). Catalysed by alpha-galactosidase: 104588902, 104591274, 104593786, 104594512, 104610143, 104610144, AGAL2.
- (2S,3S)-3-Hydroxy-2-methylbutanoyl-CoA <=> 2-Methylbut-2-enoyl-CoA. (2S,3S)-3-Hydroxy-2-methylbutanoyl-CoA <=> 2-Methylbut-2-enoyl-CoA + H2O (R04204, EC 4.2.1.17). Catalysed by enoyl-CoA hydratase: ECHIA.
- 2-Methylbut-2-enoyl-CoA <=> (S)-2-Methylbutanoyl-CoA. (S)-2-Methylbutanoyl-CoA + Acceptor <=> 2-Methylbut-2-enoyl-CoA + Reduced acceptor (R03172, EC 1.3.8.7). Catalysed by acyl-CoA dehydrogenase: IBR3.
- 2-Aminoethylphosphonate <=> CMP-2-aminoethylphosphonate. CTP + 2-Aminoethylphosphonate <=> Diphosphate + CMP-2-aminoethylphosphonate (R04247, EC 2.7.7.14). Catalysed by ethanolamine-phosphate cytidylyltransferase: 104601607, PECT1.
- CMP-2-aminoethylphosphonate <=> Diacylglyceryl-2-aminoethylphosphonate. CMP-2-aminoethylphosphonate + 1,2-Diacyl-sn-glycerol <=> CMP + Diacylglyceryl-2-aminoethylphosphonate (R04920, EC 2.7.8.1). Catalysed by ethanolaminephosphotransferase: 104597807, 104600556.
- O-1-Alk-1-enyl-2-acyl-sn-glycero-3-phosphoethanolamine <=> 1-Alkenyl-2-acylglycerol. O-1-Alk-1-enyl-2-acyl-sn-glycero-3-phosphoethanolamine + H2O <=> 1-Alkenyl-2-acylglycerol + Ethanolamine phosphate (R07381, EC 3.1.4.3). Catalysed by phospholipase C: 104585628, 104585630, 104591750, NPC1, 104598241, 104606085, 104608763, 104608764, 104611342.
- O-1-Alk-1-enyl-2-acyl-sn-glycero-3-phosphoethanolamine <=> 1-Alkenyl-2-acylglycerol. O-1-Alk-1-enyl-2-acyl-sn-glycero-3-phosphoethanolamine + CMP <=> 1-Alkenyl-2-acylglycerol + CDP-ethanolamine (R07384, EC 2.7.8.1). Catalysed by ethanolaminephosphotransferase: 104597807, 104600556.
- O-1-Alk-1-enyl-2-acyl-sn-glycero-3-phosphoethanolamine <=> 2-Acyl-1-(1-alkenyl)-sn-glycero-3-phosphate. O-1-Alk-1-enyl-2-acyl-sn-glycero-3-phosphoethanolamine + H2O <=> 2-Acyl-1-(1-alkenyl)-sn-glycero-3-phosphate + Ethanolamine (R07385, EC 3.1.4.4). Catalysed by phospholipase D1/2: 104588555, 104589011, 104592439, 104595387, 104596208, 104598883, PLDEPSILON, 104603678, PLDDELTA, 104608337, 104608338, 104608339, 104613327, 104613359; phospholipase D3/4: 104603276, 104610752.
- Phosphatidylinositol-3,4,5-trisphosphate <=> 1-Phosphatidyl-D-myo-inositol 4,5-bisphosphate. Phosphatidylinositol-3,4,5-trisphosphate + H2O <=> 1-Phosphatidyl-D-myo-inositol 4,5-bisphosphate + Orthophosphate (R04513, EC 3.1.3.67). Catalysed by phosphatidylinositol-3,4,5-trisphosphate 3-phosphatase and dual-specificity protein phosphatase PTEN: 104589843, PTEN1, 104605416.
- D-Galactosyl-N-acetyl-D-galactosaminyl-(N-acetylneuraminyl)-D-galactosyl-D-glucosylceramide <=> N-Acetyl-D-galactosaminyl-(N-acetylneuraminyl)-D-galactosyl-D-glucosylceramide. D-Galactosyl-N-acetyl-D-galactosaminyl-(N-acetylneuraminyl)-D-galactosyl-D-glucosylceramide + H2O <=> N-Acetyl-D-galactosaminyl-(N-acetylneuraminyl)-D-galactosyl-D-glucosylceramide + D-Galactose (R04633, EC 3.2.1.23). Catalysed by beta-galactosidase: BGAL17.
- N-Acetyl-D-galactosaminyl-(N-acetylneuraminyl)-D-galactosyl-D-glucosylceramide <=> GM3. N-Acetyl-D-galactosaminyl-(N-acetylneuraminyl)-D-galactosyl-D-glucosylceramide + H2O <=> GM3 + N-Acetyl-D-galactosamine (R04586, EC 3.2.1.52). Catalysed by hexosaminidase: 104593662, HEXO1, HEXO2, 104612173.
- 5-Hydroxyindoleacetaldehyde <=> 5-Hydroxyindoleacetate. 5-Hydroxyindoleacetaldehyde + NAD+ + H2O <=> 5-Hydroxyindoleacetate + H+ + NADH (R04903, EC 1.2.1.3). Catalysed by aldehyde dehydrogenase (NAD+): 104587549, 104593233, 104602015, 104603467, 104605787, 104607546, 104607896; aldehyde dehydrogenase family 7 member A1: ALDH7B4.
- 5-Hydroxykynurenamine <=> 5-Hydroxykynurenine. 5-Hydroxykynurenamine + CO2 <=> 5-Hydroxykynurenine (R04909, EC 4.1.1.28). Catalysed by aromatic-L-amino-acid/L-tryptophan decarboxylase: 104588789, AAS, 104607790, 104610815, 104612241.
- L-Selenocystathionine <=> Selenohomocysteine. L-Selenocystathionine + H2O <=> Selenohomocysteine + Ammonia + Pyruvate (R04941, EC 4.4.1.13). Catalysed by cysteine-S-conjugate beta-lyase: 104606033, 104611306.
- Selenohomocysteine <=> L-Selenomethionine. Selenohomocysteine + 5-Methyltetrahydropteroyltri-L-glutamate <=> L-Selenomethionine + Tetrahydropteroyltri-L-glutamate (R09365, EC 2.1.1.14). Catalysed by 5-methyltetrahydropteroyltriglutamate--homocysteine methyltransferase: 104586745, 104590884, 104604132.
- L-Selenomethionine <=> Methaneselenol. L-Selenomethionine + H2O <=> Methaneselenol + Ammonia + 2-Oxobutanoate (R04770, EC 4.4.1.11). Catalysed by methionine-gamma-lyase: MGL.
- L-Selenomethionine <=> Se-Methylselenomethionine. S-Adenosyl-L-methionine + L-Selenomethionine <=> S-Adenosyl-L-homocysteine + Se-Methylselenomethionine (R04772, EC 2.1.1.12). Catalysed by methionine S-methyltransferase: MMT (104593907).
- L-Selenomethionine <=> Selenomethionyl-tRNA(Met). ATP + L-Selenomethionine + tRNA(Met) <=> AMP + Diphosphate + Selenomethionyl-tRNA(Met) (R04773, EC 6.1.1.10). Catalysed by methionyl-tRNA synthetase: 104590895, OVA1 (104599657), 104602208.
- GA1 <=> GA2. GA1 + H2O <=> GA2 + D-Galactose (R05112, EC 3.2.1.23). Catalysed by beta-galactosidase: BGAL17.
- GA2 <=> Lactosylceramide. GA2 + H2O <=> Lactosylceramide + N-Acetyl-D-galactosamine (R03492, EC 3.2.1.52). Catalysed by hexosaminidase: 104593662, HEXO1, HEXO2, 104612173.
- Guanosine 3'-phosphate <=> Guanosine. Guanosine 3'-phosphate + H2O <=> Guanosine + Orthophosphate (R02148, EC 3.1.3.6). Catalysed by 5'/3'-nucleotidase: 104586648, 104596523, 104600684.
